A KEGG organism pathway
Organism: Stenotrophomonas sp. SBJS02 (Prokaryotes > Bacteria > other Gammaproteobacteria > Stenotrophomonas)
Derived from the reference map by orthology, which does not show that the pathway is active here.

## Interactions and regulation (reference wiring, genes placed by orthology)
* Key: -> activation, -| inhibition, => induced expression, =| repressed expression, --- binding, -+- dissociation, ..> indirect effect, -/- lost interaction, ... state change.
* FQS62_010445 [cheA] -> cheY/FQS62_010410 [cheY]; FQS62_009855 [cheB]/FQS62_010360 [cheB]; FQS62_010680 [cheV] (phosphorylation)
* FQS62_009855 [cheB]/FQS62_010360 [cheB] -> FQS62_006740 [mcp] group (FQS62_006740 [mcp], FQS62_010375 [mcp], FQS62_010380 [mcp], FQS62_010400 [mcp], FQS62_010735 [mcp], FQS62_013925 [mcp], FQS62_019510 [mcp], FQS62_019900 [mcp], FQS62_021920 [mcp]) (demethylation, inhibition)
* FQS62_006740 [mcp] group -> the complex of FQS62_006450 [cheW] group (FQS62_006450 [cheW], FQS62_009560 [cheW], FQS62_010390 [cheW], FQS62_010420 [cheW]) + FQS62_010445 [cheA]
* cheY/FQS62_010410 [cheY] ..> the complex of fliN + fliM + fliG
* the complex of fliN + fliM + fliG ..> the complex of motA/FQS62_010440 [motA] + motB/motD
* cheD -> FQS62_006740 [mcp] group
* FQS62_009850 [cheR]/FQS62_010370 [cheR] -> FQS62_006740 [mcp] group (methylation, inhibition)
* FQS62_010450 [cheZ] -| cheY/FQS62_010410 [cheY] (dephosphorylation)
* fliN -| cheY/FQS62_010410 [cheY] (dephosphorylation)

## Genes
* FQS62_006740: methyl-accepting chemotaxis protein [K03406]
* FQS62_010375: methyl-accepting chemotaxis protein [K03406]
* FQS62_010380: methyl-accepting chemotaxis protein [K03406]
* FQS62_010400: methyl-accepting chemotaxis protein [K03406]
* FQS62_010735: methyl-accepting chemotaxis protein [K03406]
* FQS62_013925: methyl-accepting chemotaxis protein [K03406]
* FQS62_019510: methyl-accepting chemotaxis protein [K03406]
* FQS62_019900: methyl-accepting chemotaxis protein [K03406]
* FQS62_021920: methyl-accepting chemotaxis protein [K03406]
* FQS62_010445: chemotaxis protein CheA [K03407; EC 2.7.13.3]
* FQS62_006450: chemotaxis protein CheW [K03408]
* FQS62_009560: chemotaxis protein CheW [K03408]
* FQS62_010390: chemotaxis protein CheW [K03408]
* FQS62_010420: chemotaxis protein CheW [K03408]
* FQS62_010410: response regulator [K03413]
* cheY (FQS62_010455): (GenBank) chemotaxis response regulator CheY [K03413]
* FQS62_010450: protein phosphatase CheZ [K03414]
* FQS62_009855: chemotaxis protein CheB [K03412; EC 3.1.1.61, 3.5.1.44]
* FQS62_010360: chemotaxis response regulator protein-glutamate methylesterase [K03412; EC 3.1.1.61, 3.5.1.44]
* FQS62_010680: chemotaxis protein [K03415]
* cheD (FQS62_010365): (GenBank) chemoreceptor glutamine deamidase CheD [K03411; EC 3.5.1.44]
* FQS62_009850: protein-glutamate O-methyltransferase CheR [K00575; EC 2.1.1.80]
* FQS62_010370: chemotaxis protein CheR [K00575; EC 2.1.1.80]
* fliG (FQS62_010550): (GenBank) flagellar motor switch protein FliG [K02410]
* fliM (FQS62_010520): (GenBank) flagellar motor switch protein FliM [K02416]
* fliN (FQS62_010515): (GenBank) flagellar motor switch protein FliN [K02417]
* motA (FQS62_002415): (GenBank) flagellar motor stator protein MotA [K02556]
* FQS62_010440: flagellar motor protein [K02556]
* motB (FQS62_002410): (GenBank) flagellar motor protein MotB [K02557]
* motD (FQS62_010435): (GenBank) flagellar motor protein MotD [K02557]

Name of this pathway: Bacterial chemotaxis - Stenotrophomonas sp. SBJS02
KEGG pathway stej02030
Class: Cellular Processes > Cell motility
